N-glycan metabolism in Homo sapiens
Subsystem of Context-specific HBEC model from Recon3D via FASTCORE (MSBIDynamics/HMPV-Host-VBOF), a genome-scale metabolic model of Homo sapiens. It holds 16 reactions and 17 genes.

1. (2E, 6E)-Farnesyl Diphosphate Synthase (HMR_1532), EC 2.5.1.10
   Diphosphate + Trans,Trans,Cis-Geranylgeranyl Diphosphate <-> Farnesyl Diphosphate + Dimethylallyl Diphosphate  (cytoplasm)
   Genes: GGPS1 or FDPS
   Evidence: PMID 9741684, 9054372

2. HMR 7255 (HMR_7255)
   20 H+ + Dehydrodolichol Diphosphate, Human Liver Homolog -> Dolichol Diphosphate, Human Liver Homolog  (cytoplasm)

3. Dolichyl-Diphosphate Phosphohydrolase (HMR_7256), EC 3.6.1.43
   H2O + 0.1 Dolichol Diphosphate, Human Liver Homolog -> H+ + Orthophosphate + 0.1 Dolichyl Phosphate  (cytoplasm)
   Genes: DOLPP1

4. GDPmannose:Dolichyl-Phosphate O-Beta-D-Mannosyltransferase (HMR_7271), EC 2.4.1.83
   Guanosine-Diphosphate-Alpha-D-Mannose + Dolichyl Phosphate -> GDP + Dolichyl Phosphate D-Mannose, Human Liver Homolog  (cytoplasm)
   Genes: DPM1 or DPM2 or DPM3

5. HMR_7265, EC 2.4.1.141
   Uridine-5'-Diphosphate-N-Acetyl-Alpha-D-Glucosamine + N-Acetyl-D-Glucosaminyldiphosphodolichol, Human Liver Homolog -> Uridine Diphosphate + N,N-Diacetylchitobiosyldiphosphodolichol, Human Liver Homolog  (cytoplasm)
   Genes: ALG13 or ALG14

6. GDP-Man:Man2GlcNac2-Pp-Dolichol Alpha-1, 6-Mannosyltransferase (HMR_7268), EC 2.4.1.257
   Guanosine-Diphosphate-Alpha-D-Mannose + Alpha-D-Mannosyl-Beta-D-Mannosyl-Diacylchitobiosyldiphosphodolichol, Human Liver Homolog -> GDP + (GlcNAc)2 (Man)3 (PP-Dol)1  (cytoplasm)
   Genes: ALG2

7. GDP-Mannose:Glycolipid 1, 2-Alpha-D-Mannosyltransferase (HMR_7269), EC 2.4.1.131
   Guanosine-Diphosphate-Alpha-D-Mannose + (GlcNAc)2 (Man)3 (PP-Dol)1 -> GDP + (GlcNAc)2 (Man)4 (PP-Dol)1  (cytoplasm)
   Genes: ALG11

8. GDP-Mannose:Glycolipid 1, 2-Alpha-D-Mannosyltransferase (HMR_7270), EC 2.4.1.131
   Guanosine-Diphosphate-Alpha-D-Mannose + (GlcNAc)2 (Man)4 (PP-Dol)1 -> GDP + (Alpha-D-Mannosyl)4-Beta-D-Mannosyl-Diacetylchitobiosyldiphosphodolichol, Human Liver Homolog  (cytoplasm)
   Genes: ALG11

9. Dolichyl-P-Man:Man5GlcNac2-Pp-Dolichol Alpha-1, 3-Mannosyltransferase (HMR_7274), EC 2.4.1.258
   Dolichyl Phosphate D-Mannose, Human Liver Homolog + (Alpha-D-Mannosyl)4-Beta-D-Mannosyl-Diacetylchitobiosyldiphosphodolichol, Human Liver Homolog -> Dolichyl Phosphate + (GlcNAc)2 (Man)6 (PP-Dol)1  (endoplasmic_reticulum)
   Genes: ALG3

10. Dolichyl-P-Man:Man6GlcNac2-Pp-Dolichol Alpha-1, 2-Mannosyltransferase (HMR_7275), EC 2.4.1.259
   Dolichyl Phosphate D-Mannose, Human Liver Homolog + (GlcNAc)2 (Man)6 (PP-Dol)1 -> Dolichyl Phosphate + (GlcNAc)2 (Man)7 (PP-Dol)1  (endoplasmic_reticulum)
   Genes: ALG9

11. Dolichyl-P-Man:Man7GlcNac2-Pp-Dolichol Alpha-1, 6-Mannosyltransferase (HMR_7276), EC 2.4.1.260
   Dolichyl Phosphate D-Mannose, Human Liver Homolog + (GlcNAc)2 (Man)7 (PP-Dol)1 -> Dolichyl Phosphate + (GlcNAc)2 (Man)8 (PP-Dol)1  (endoplasmic_reticulum)
   Genes: ALG12

12. Dolichyl-P-Man:Man8GlcNac2-Pp-Dolichol Alpha-1, 2-Mannosyltransferase (HMR_7277), EC 2.4.1.261
   Dolichyl Phosphate D-Mannose, Human Liver Homolog + (GlcNAc)2 (Man)8 (PP-Dol)1 -> Dolichyl Phosphate + (GlcNAc)2 (Man)9 (PP-Dol)1  (endoplasmic_reticulum)
   Genes: ALG9

13. Dolichyl-P-Glc:Man9GlcNac2-Pp-Dolichol Alpha-1, 3-Glucosyltransferase (HMR_7279), EC 2.4.1.267
   Dolichyl Beta-D-Glucosyl Phosphate, Human Liver Homolog + (GlcNAc)2 (Man)9 (PP-Dol)1 -> Dolichyl Phosphate + Alpha-D-Glucosyl-(Alpha-D-Mannosyl)8-Beta-D-Mannosyl-Diacetylchitobiosyldiphosphodolichol, Human Liver Homolog  (endoplasmic_reticulum)
   Genes: ALG6

14. UDPglucose:Dolichyl-Phosphate Beta-D-Glucosyltransferase (HMR_7278), EC 2.4.1.117
   0.1 Dolichyl Phosphate + Uridine-5'-Diphosphate-Glucose -> 0.1 Dolichyl Beta-D-Glucosyl Phosphate, Human Liver Homolog + Uridine Diphosphate  (endoplasmic_reticulum)
   Genes: ALG5

15. HMR 7328 (HMR_7328), EC 2.4.1.155
   Uridine-5'-Diphosphate-N-Acetyl-Alpha-D-Glucosamine + ((N-Acetyl-D-Glucosaminyl)5-(Alpha-D-Mannosyl)2-Beta-D-Mannosyl-Diacetylchitobiosyl)-L-Asparagine (Protein) -> H+ + Uridine Diphosphate + (GlcNAc)6 (Man)3 (Asn)1  (Golgi)
   Genes: MGAT5

16. Alpha-1, 6-Mannosyl-Glycoprotein 4-Beta-N-Acetylglucosaminyltransferase (HMR_7329), EC 2.4.1.201
   Uridine-5'-Diphosphate-N-Acetyl-Alpha-D-Glucosamine + (GlcNAc)6 (Man)3 (Asn)1 -> H+ + Uridine Diphosphate + (GlcNAc)7 (Man)3 (Asn)1  (Golgi)
   Genes: MGAT4C
   Evidence: PMID 10570912